One subsystem of RBC-GEM (akey7/blood-storage-in-silico), a genome-scale metabolic model of an organism or community that the file does not name: 28 reactions and 6 genes.

1. N-acetylmethionyl L-alanine hydrolase
   N-acetyl-L-methionyl-L-alanine + H2O -> N-acetyl-L-methionine + L-Alanine  (cytosol)
   Genes: ACPH [APEH]

2. N-acetyl-L-methionine deacetylase
   N-acetyl-L-methionine + H2O -> Acetate + L-Methionine  (cytosol)
   Genes: ACY1

3. L-alanyl-L-proline dipeptidase
   L-alanyl-L-proline + H2O -> L-Alanine + L-proline  (cytosol)
   Genes: PEPD or XPP1 [XPNPEP1]

4. L-phenylalanyl-L-leucine dipeptidase
   H2O + Phenylalanyl-Leucine -> leucine + L-Phenylalanine  (cytosol)
   Genes: LKHA4 [LTA4H] or CNDP2

5. L-phenylalanyl-L-proline dipeptidase
   H2O + L-phenylalanyl-L-proline -> L-Phenylalanine + L-proline  (cytosol)
   Genes: PEPD or XPP1 [XPNPEP1]

6. L-phenylalanyl-L-tyrosine dipeptidase
   H2O + Phenylalanyl-Tyrosine -> L-Phenylalanine + L-tyrosine  (cytosol)
   Genes: LKHA4 [LTA4H] or CNDP2

7. L-glycyl-L-leucine dipeptidase
   Glycylleucine + H2O -> Glycine + leucine  (cytosol)
   Genes: CNDP2

8. Glycyl-L-proline dipeptidase
   Glycylproline + H2O -> Glycine + L-proline  (cytosol)
   Genes: PEPD or XPP1 [XPNPEP1]

9. L-glycyl-L-tryptophan dipeptidase
   L-glycyl-L-tryptophan + H2O -> Glycine + tryptophan  (cytosol)
   Genes: CNDP2

10. L-lysyl-L-leucine dipeptidase
   H2O + L-lysyl-L-leucine -> leucine + L-lysine  (cytosol)
   Genes: LKHA4 [LTA4H] or CNDP2

11. L-leucyl-L-alanine dipeptidase
   H2O + L-leucyl-L-alanine -> L-Alanine + leucine  (cytosol)
   Genes: CNDP2

12. L-leucyl-L-glycine dipeptidase
   H2O + Leucyl-Glycine -> Glycine + leucine  (cytosol)
   Genes: CNDP2

13. L-leucyl-glycyl-L-phenylalanine tripeptide aminopeptidase
   H2O + L-leucyl-L-glycyl-L-phenylalanine -> Glycyl-Phenylalanine + leucine  (cytosol)
   Genes: LKHA4 [LTA4H]

14. L-glycyl-L-phenylalanine dipeptidase
   Glycyl-Phenylalanine + H2O -> Glycine + L-Phenylalanine  (cytosol)
   Genes: CNDP2

15. L-leucyl-glycyl-glycyl tripeptide aminopeptidase
   H2O + Leucyl-Glycyl-Glycine -> Glycyl-Glycine + leucine  (cytosol)
   Genes: LKHA4 [LTA4H]

16. L-glycyl-L-glycine dipeptidase
   Glycyl-Glycine + H2O -> 2 Glycine  (cytosol)
   Genes: CNDP2

17. L-leucyl-L-leucyl-L-leucine tripeptide aminopeptidase
   H2O + L-leucyl-L-leucyl-L-leucine -> leucine + Leucylleucine  (cytosol)
   Genes: LKHA4 [LTA4H]

18. L-leucyl-L-leucine dipeptidase
   H2O + Leucylleucine -> 2 leucine  (cytosol)
   Genes: CNDP2

19. L-leucyl-L-proline dipeptidase
   H2O + Leucyl-Proline -> leucine + L-proline  (cytosol)
   Genes: PEPD or XPP1 [XPNPEP1]

20. L-methionyl-L-proline dipeptidase
   H2O + L-methionyl-L-proline -> L-Methionine + L-proline  (cytosol)
   Genes: PEPD or XPP1 [XPNPEP1]

21. L-prolyl-L-phenylalanine dipeptidase
   H2O + L-prolyl-L-phenylalanine -> L-Phenylalanine + L-proline  (cytosol)
   Genes: LKHA4 [LTA4H] or CNDP2

22. L-prolyl-L-leucine dipeptidase
   H2O + L-prolyl-L-leucine -> leucine + L-proline  (cytosol)
   Genes: LKHA4 [LTA4H] or CNDP2

23. L-arginyl-L-prolyl-L-proline tripeptide aminopeptidase
   L-arginyl-L-prolyl-L-proline + H2O -> L-Arginine + L-prolyl-L-proline  (cytosol)
   Genes: XPP1 [XPNPEP1]

24. L-prolyl-L-proline dipeptidase
   H2O + L-prolyl-L-proline -> 2 L-proline  (cytosol)
   Genes: PEPD or XPP1 [XPNPEP1]

25. L-valyl-L-leucine dipeptidase
   H2O + L-valyl-L-leucine -> leucine + valine  (cytosol)
   Genes: CNDP2

26. L-valyl-L-proline dipeptidase
   H2O + L-valyl-L-proline -> L-proline + valine  (cytosol)
   Genes: PEPD or XPP1 [XPNPEP1]

27. L-tryptophyl-tryptophyl-tryptophan tripeptide aminopeptidase
   H2O + L-tyrosyl-L-tyrosyl-L-tyrosine -> L-tyrosine + Tyrosyl-Tyrosine  (cytosol)
   Genes: LKHA4 [LTA4H]

28. L-tyrosyl-L-tyrosine dipeptidase
   H2O + Tyrosyl-Tyrosine -> 2 L-tyrosine  (cytosol)

Genes: ACPH, ACY1, PEPD, XPP1, LKHA4, CNDP2

Subsystem: Peptide metabolism